Metabolic pathways - Vitis riparia (riverbank grape) (part 11 of 13)
KEGG pathway vri01100
Organism: Vitis riparia (riverbank grape) (Eukaryotes > Plants > Eudicots > Grape family)
Genes are placed on KEGG's reference pathway by orthology. The organism may not use every step.

## Further reactions
- dTDP <=> dTTP. dTTP + H2O <=> dTDP + Orthophosphate (R02095, EC 3.6.1.5). Catalysed by apyrase: 117916314, 117916678; apyrase: 117914816.
- dTTP <=> dTMP. dTTP + H2O <=> dTMP + Diphosphate (R11323, EC 3.6.1.9). Catalysed by ectonucleotide pyrophosphatase/phosphodiesterase family member 1/3: 117925448.
- Thymidine <=> dTMP. dTMP + H2O <=> Thymidine + Orthophosphate (R01569, EC 3.1.3.5, 3.1.3.89). Catalysed by 5'/3'-nucleotidase: 117914765, 117922413, 117924900; 5'-deoxynucleotidase: 117924506, 117925584, 117932142, 117932267.
- 8-Amino-7-oxononanoate <=> 7,8-Diaminononanoate. Spermidine + 8-Amino-7-oxononanoate <=> N-(3-Aminopropyl)-4-aminobutanal + 7,8-Diaminononanoate (R13517, EC 2.6.1.127). Catalysed by bifunctional dethiobiotin synthetase / spermidine---8-amino-7-oxononanoate transaminase: 117925067.
- 7,8-Diaminononanoate <=> 8-Amino-7-(carboxyamino)nonanoate. 7,8-Diaminononanoate + CO2 <=> 8-Amino-7-(carboxyamino)nonanoate (R12933, EC 6.3.3.3). Catalysed by bifunctional dethiobiotin synthetase / spermidine---8-amino-7-oxononanoate transaminase: 117925067.
- Biotin <=> Biotinyl-5'-AMP. ATP + Biotin <=> Diphosphate + Biotinyl-5'-AMP (R01074, EC 6.3.4.10, 6.3.4.11, 6.3.4.15, 6.3.4.9). Catalysed by biotin---protein ligase: 117907121.
- Biotinyl-5'-AMP <=> Holo-[carboxylase]. Biotinyl-5'-AMP + Apo-[carboxylase] <=> AMP + Holo-[carboxylase] (R05145, EC 6.3.4.10, 6.3.4.11, 6.3.4.15, 6.3.4.9). Catalysed by biotin---protein ligase: 117907121.
- Allantoate <=> (S)-Ureidoglycine. Allantoate + H2O <=> (S)-Ureidoglycine + Ammonia + CO2 (R02423, EC 3.5.3.9). Catalysed by allantoate deiminase: 117925671.
- (S)-Ureidoglycine <=> (S)-Ureidoglycolate. (S)-Ureidoglycine + H2O <=> (S)-Ureidoglycolate + Ammonia (R05554, EC 3.5.3.26). Catalysed by (S)-ureidoglycine aminohydrolase: 117934409.
- (S)-Ureidoglycolate <=> Ammonia + Glyoxylate. (S)-Ureidoglycolate + H2O <=> Glyoxylate + 2 Ammonia + CO2 (R00469, EC 3.5.1.116). Catalysed by ureidoglycolate amidohydrolase: 117914894.
- Urea <=> HCO3-. Urea + 2 H2O <=> HCO3- + 2 Ammonia (R13420, EC 3.5.1.5). Catalysed by urease: 117924020.
- HCO3- <=> CO2. HCO3- + H+ <=> CO2 + H2O (R10092, EC 4.2.1.1). Catalysed by carbonic anhydrase: 117904255, 117904290, 117906836, 117911901, 117917313; carbonic anhydrase: 117916629, 117919671, 117920703, 117920784, 117921068.
- ADP-glucose <=> D-Glucose 1-phosphate. ADP-glucose + H2O <=> AMP + D-Glucose 1-phosphate (R00951, EC 3.6.1.21). Catalysed by ADP-sugar diphosphatase: 117906951.
- Starch <=> Dextrin. Starch <=> Dextrin + Maltose (R02112, EC 3.2.1.1, 3.2.1.2). Catalysed by alpha-amylase: 117907846, 117910088, 117911686, 117911700, 117911825, 117929569; beta-amylase: 117905789, 117914981, 117925840, 117931561, 117931620, 117933599, 117933945.
- Maltodextrin <=> Maltose. Maltodextrin + H2O <=> Maltose (R11262, EC 3.2.1.1, 3.2.1.2). Catalysed by alpha-amylase: 117907846, 117910088, 117911686, 117911700, 117911825, 117929569; beta-amylase: 117905789, 117914981, 117925840, 117931561, 117931620, 117933599, 117933945.
- Maltose <=> D-Glucose. Maltose + H2O <=> 2 D-Glucose (R00028, EC 3.2.1.20). Catalysed by alpha-glucosidase: 117924239, 117924240.
- Maltose <=> D-Glucose. Amylose + n D-Glucose <=> n Maltose (R05196, EC 2.4.1.25). Catalysed by 4-alpha-glucanotransferase: 117918727, 117920368.
- 6-Pyruvoyltetrahydropterin <=> 6-Lactoyl-5,6,7,8-tetrahydropterin. 6-Lactoyl-5,6,7,8-tetrahydropterin + NADP+ <=> 6-Pyruvoyltetrahydropterin + NADPH + H+ (R04285, EC 1.1.1.184). Catalysed by carbonyl reductase 1: 117914178, 117934405.
- 7,8-Dihydrobiopterin <=> Sepiapterin. 7,8-Dihydrobiopterin + NADP+ <=> Sepiapterin + NADPH + H+ (R02975, EC 1.1.1.184). Catalysed by carbonyl reductase 1: 117914178, 117934405.
- 4a-Hydroxytetrahydrobiopterin <=> Dihydrobiopterin. 4a-Hydroxytetrahydrobiopterin <=> Dihydrobiopterin + H2O (R04734, EC 4.2.1.96). Catalysed by 4a-hydroxytetrahydrobiopterin dehydratase: 117923640, 117932938.
- O-Acetyl-L-serine <=> S-Sulfo-L-cysteine. O-Acetyl-L-serine + Thiosulfate <=> S-Sulfo-L-cysteine + Acetate (R03132, EC 2.5.1.144). Catalysed by S-sulfo-L-cysteine synthase (O-acetyl-L-serine-dependent): 117919679.
- Naringenin 7-O-beta-D-glucoside <=> Naringin. Naringenin 7-O-beta-D-glucoside + UDP-L-rhamnose <=> Naringin + UDP (R06820, EC 2.4.1.236). Catalysed by flavanone 7-O-glucoside 2''-O-beta-L-rhamnosyltransferase: 117916296.
- Naringenin <=> Naringenin 7-O-beta-D-glucoside. Naringenin 7-O-beta-D-glucoside + H2O <=> Naringenin + beta-D-Glucose (R13081, EC 3.2.1.21). Catalysed by beta-glucosidase: 117916062, 117916531, 117916699, 117916969, 117920749, 117922470, 117927640, 117930500, 117930501; beta-glucosidase: 117905182, 117905216, 117908428, 117909374, 117923264.
- Apigenin <=> Luteolin. Apigenin + [Reduced NADPH---hemoprotein reductase] + Oxygen <=> Luteolin + [Oxidized NADPH---hemoprotein reductase] + H2O (R06537, EC 1.14.14.82). Catalysed by flavonoid 3'-monooxygenase: 117904722.
- Tyramine <=> 4-Hydroxyphenylacetaldehyde. Tyramine + H2O + Oxygen <=> 4-Hydroxyphenylacetaldehyde + Ammonia + Hydrogen peroxide (R02382, EC 1.4.3.21). Catalysed by primary-amine oxidase: 117906391, 117914243, 117914474, 117915022, 117915096, 117915349, 117915461, 117933083, 117934397.
- Very-long-chain acyl-CoA <=> Very-long-chain trans-2,3-dehydroacyl-CoA. Very-long-chain acyl-CoA + NADP+ <=> Very-long-chain trans-2,3-dehydroacyl-CoA + NADPH + H+ (R10828, EC 1.3.1.93). Catalysed by very-long-chain enoyl-CoA reductase: 117929129.
- 1,3-Diaminopropane <=> 3-Aminopropanal. 1,3-Diaminopropane + Oxygen + H2O <=> 3-Aminopropanal + Ammonia + Hydrogen peroxide (R03139, EC 1.4.3.21). Catalysed by primary-amine oxidase: 117906391, 117914243, 117914474, 117915022, 117915096, 117915349, 117915461, 117933083, 117934397.
- (S)-4-Hydroxymandelonitrile <=> Dhurrin. Dhurrin + H2O <=> (S)-4-Hydroxymandelonitrile + beta-D-Glucose (R10035, EC 3.2.1.21). Catalysed by beta-glucosidase: 117908430, 117915435, 117915970, 117915972, 117915973, 117917764, 117918416, 117918417, 117918491, 117918492, 117922109, 117922197, 117927515, 117928860, 117928902; beta-glucosidase: 117916062, 117916531, 117916699, 117916969, 117920749, 117922470, 117927640, 117930500, 117930501; beta-glucosidase: 117905182, 117905216, 117908428, 117909374, 117923264.
- Sphinganine <=> Sphinganine 1-phosphate. ATP + Sphinganine <=> ADP + Sphinganine 1-phosphate (R02976, EC 2.7.1.91). Catalysed by sphingosine kinase: 117924323.
- Sphinganine 1-phosphate <=> Ethanolamine phosphate. Sphinganine 1-phosphate <=> Ethanolamine phosphate + Hexadecanal (R02464, EC 4.1.2.27). Catalysed by sphinganine-1-phosphate aldolase: 117919680.
- Sphinganine <=> Dihydroceramide. Dihydroceramide + H2O <=> Fatty acid + Sphinganine (R06518, EC 3.5.1.23). Catalysed by dihydroceramidase: 117914931, 117923583; neutral ceramidase: 117907583, 117916926, 117920407.
- Dihydroceramide <=> Phytoceramide. Dihydroceramide + 2 Ferrocytochrome b5 + Oxygen + 2 H+ <=> Phytoceramide + 2 Ferricytochrome b5 + H2O (R06526, EC 1.14.18.5). Catalysed by sphinganine C4-monooxygenase: 117907347, 117924603.
- Sphinganine <=> Phytosphingosine. Sphinganine + 2 Ferrocytochrome b5 + Oxygen + 2 H+ <=> Phytosphingosine + 2 Ferricytochrome b5 + H2O (R06525, EC 1.14.18.5). Catalysed by sphinganine C4-monooxygenase: 117907347, 117924603.
- Phytosphingosine <=> Phytoceramide. Phytoceramide + H2O <=> Fatty acid + Phytosphingosine (R06528, EC 3.5.1.23). Catalysed by neutral ceramidase: 117907583, 117916926, 117920407.
- N-Acylsphingosine <=> Ceramide 1-phosphate. ATP + N-Acylsphingosine <=> ADP + Ceramide 1-phosphate (R01495, EC 2.7.1.138). Catalysed by ceramide kinase: 117933054, 117933831.
- N-Acylsphingosine <=> Sphingosine. Acyl-CoA + Sphingosine <=> CoA + N-Acylsphingosine (R01496, EC 2.3.1.291, 2.3.1.297). Catalysed by very-long-chain ceramide synthase: 117921800; ceramide synthase: 117911896.
- N-Acylsphingosine <=> Glucosylceramide. Glucosylceramide + H2O <=> D-Glucose + N-Acylsphingosine (R01498, EC 3.2.1.45). Catalysed by non-lysosomal glucosylceramidase: 117907120, 117914785, 117926714.
- S-(Hydroxymethyl)glutathione <=> S-Formylglutathione. S-(Hydroxymethyl)glutathione + NAD+ <=> S-Formylglutathione + NADH + H+ (R06983, EC 1.1.1.284). Catalysed by S-(hydroxymethyl)glutathione dehydrogenase / alcohol dehydrogenase: 117906124, 117907584, 117907776, 117915859, 117915871, 117917071, 117917546.
- S-Formylglutathione <=> Formate. S-Formylglutathione + H2O <=> Formate + Glutathione (R00527, EC 3.1.2.12). Catalysed by S-formylglutathione hydrolase: 117920465.
- (GlcNAc)2 (Man)5 (Asn)1 <=> (GlcNAc)3 (Man)5 (Asn)1. UDP-N-acetyl-D-glucosamine + G00012 <=> UDP + G00013 (R05983, EC 2.4.1.101). Catalysed by alpha-1,3-mannosyl-glycoprotein beta-1,2-N-acetylglucosaminyltransferase: 117918900.
- D-Galacturonate <=> 1-Phospho-alpha-D-galacturonate. ATP + D-Galacturonate <=> ADP + 1-Phospho-alpha-D-galacturonate (R01980, EC 2.7.1.44). Catalysed by galacturonokinase: 117925002.
- Molybdoenzyme molybdenum cofactor <=> Thio-molybdenum cofactor. Molybdoenzyme molybdenum cofactor + L-Cysteine + Reduced acceptor + H+ <=> Thio-molybdenum cofactor + L-Alanine + H2O + Acceptor (R11583, EC 2.8.1.9). Catalysed by molybdenum cofactor sulfurtransferase: 117908824, 117908905.
- Dopamine <=> 3,4-Dihydroxyphenylacetaldehyde. Dopamine + H2O + Oxygen <=> 3,4-Dihydroxyphenylacetaldehyde + Ammonia + Hydrogen peroxide (R04300, EC 1.4.3.21). Catalysed by primary-amine oxidase: 117906391, 117914243, 117914474, 117915022, 117915096, 117915349, 117915461, 117933083, 117934397.
- gamma-L-Glutamyl-L-cysteine <=> 5-Oxoproline + L-Cysteine (R02743, EC 4.3.2.9). Catalysed by gamma-glutamylcyclotransferase, plant: 117906131, 117911979.
- 5-Oxoproline <=> L-Glutamate. ATP + 5-Oxoproline + 2 H2O <=> ADP + Orthophosphate + L-Glutamate (R00251, EC 3.5.2.9). Catalysed by 5-oxoprolinase (ATP-hydrolysing): 117920460.
- Propanoate <=> Propanoyl-CoA. ATP + Propanoate + CoA <=> AMP + Diphosphate + Propanoyl-CoA (R00925, EC 6.2.1.1). Catalysed by acetyl-CoA synthetase: 117910255, 117929804.
- D-Tagatose 6-phosphate <=> D-Tagatose 1,6-bisphosphate. D-Tagatose 6-phosphate + ATP <=> D-Tagatose 1,6-bisphosphate + ADP (R03236, EC 2.7.1.11). Catalysed by 6-phosphofructokinase 1: 117912746, 117919188, 117923756, 117925246, 117929702, 117933546.
- D-Tagatose 6-phosphate <=> D-Tagatose 1,6-bisphosphate. CTP + D-Tagatose 6-phosphate <=> CDP + D-Tagatose 1,6-bisphosphate (R03237, EC 2.7.1.11). Catalysed by 6-phosphofructokinase 1: 117912746, 117919188, 117923756, 117925246, 117929702, 117933546.
- D-Tagatose 6-phosphate <=> D-Tagatose 1,6-bisphosphate. UTP + D-Tagatose 6-phosphate <=> UDP + D-Tagatose 1,6-bisphosphate (R03238, EC 2.7.1.11). Catalysed by 6-phosphofructokinase 1: 117912746, 117919188, 117923756, 117925246, 117929702, 117933546.
- D-Tagatose 6-phosphate <=> D-Tagatose 1,6-bisphosphate. ITP + D-Tagatose 6-phosphate <=> IDP + D-Tagatose 1,6-bisphosphate (R03239, EC 2.7.1.11). Catalysed by 6-phosphofructokinase 1: 117912746, 117919188, 117923756, 117925246, 117929702, 117933546.
- D-myo-Inositol 1,4,5-trisphosphate <=> 1D-myo-Inositol 1,4-bisphosphate. D-myo-Inositol 1,4,5-trisphosphate + H2O <=> 1D-myo-Inositol 1,4-bisphosphate + Orthophosphate (R03394, EC 3.1.3.56). Catalysed by type I inositol polyphosphate 5-phosphatase IP5P1/2: 117932608.
- 1D-myo-Inositol 1,4-bisphosphate <=> myo-Inositol 4-phosphate. 1D-myo-Inositol 1,4-bisphosphate + H2O <=> myo-Inositol 4-phosphate + Orthophosphate (R03393, EC 3.1.3.57). Catalysed by 3'(2'), 5'-bisphosphate nucleotidase / inositol polyphosphate 1-phosphatase: 117912858.
- myo-Inositol 4-phosphate <=> myo-Inositol. myo-Inositol 4-phosphate + H2O <=> myo-Inositol + Orthophosphate (R01186, EC 3.1.3.25). Catalysed by myo-inositol-1(or 4)-monophosphatase: 117915497; inositol-phosphate phosphatase / L-galactose 1-phosphate phosphatase: 117923349; inositol-phosphate phosphatase / L-galactose 1-phosphate phosphatase / histidinol-phosphatase: 117909421.
- D-myo-Inositol 1,4,5-trisphosphate <=> 1D-myo-Inositol 1,3,4,5-tetrakisphosphate. 1D-myo-Inositol 1,3,4,5-tetrakisphosphate + H2O <=> D-myo-Inositol 1,4,5-trisphosphate + Orthophosphate (R03434, EC 3.1.3.62). Catalysed by multiple inositol-polyphosphate phosphatase / 2,3-bisphosphoglycerate 3-phosphatase: 117928149, 117928150.
- 1D-myo-Inositol 1,3,4,5-tetrakisphosphate <=> 1D-myo-Inositol 1,3,4-trisphosphate. ATP + 1D-myo-Inositol 1,3,4-trisphosphate <=> ADP + 1D-myo-Inositol 1,3,4,5-tetrakisphosphate (R03428, EC 2.7.1.159). Catalysed by inositol-1,3,4-trisphosphate 5/6-kinase / inositol-tetrakisphosphate 1-kinase: 117906938, 117907385, 117933904, 117934087; inositol-1,3,4-trisphosphate 5/6-kinase: 117915109.
- D-myo-Inositol 1,4,5-trisphosphate <=> 1D-myo-Inositol 1,4,5,6-tetrakisphosphate. ATP + D-myo-Inositol 1,4,5-trisphosphate <=> ADP + 1D-myo-Inositol 1,4,5,6-tetrakisphosphate (R05800, EC 2.7.1.151). Catalysed by inositol-polyphosphate multikinase: 117904528.
- 1D-myo-Inositol 1,4,5,6-tetrakisphosphate <=> 1D-myo-Inositol 1,3,4,5,6-pentakisphosphate. ATP + 1D-myo-Inositol 1,4,5,6-tetrakisphosphate <=> ADP + 1D-myo-Inositol 1,3,4,5,6-pentakisphosphate (R05801, EC 2.7.1.151). Catalysed by inositol-polyphosphate multikinase: 117904528.
- 1D-myo-Inositol 3-phosphate <=> myo-Inositol. ATP + myo-Inositol <=> ADP + 1D-myo-Inositol 3-phosphate (R07279, EC 2.7.1.64). Catalysed by 1D-myo-inositol 3-kinase: 117916771.
- Agmatine <=> N-Carbamoylputrescine. Agmatine + H2O <=> N-Carbamoylputrescine + Ammonia (R01416, EC 3.5.3.12). Catalysed by agmatine deiminase: 117904479.
- N-Carbamoylputrescine <=> Putrescine. N-Carbamoylputrescine + H2O <=> Putrescine + CO2 + Ammonia (R01152, EC 3.5.1.53). Catalysed by N-carbamoylputrescine amidase: 117915939.
- 4-Aminobutyraldehyde <=> 4-Aminobutanoate. 4-Aminobutyraldehyde + NADP+ + H2O <=> 4-Aminobutanoate + NADPH + H+ (R01986, EC 1.2.1.3). Catalysed by aldehyde dehydrogenase (NAD+): 117904975, 117907850, 117911969, 117914660, 117915686, 117915712, 117918748, 117931058; aldehyde dehydrogenase family 7 member A1: 117922584, 117925129.
- 4-Aminobutyraldehyde <=> 4-Aminobutanoate. 4-Aminobutyraldehyde + NAD+ + H2O <=> 4-Aminobutanoate + NADH + H+ (R02549, EC 1.2.1.3). Catalysed by aldehyde dehydrogenase (NAD+): 117904975, 117907850, 117911969, 117914660, 117915686, 117915712, 117918748, 117931058; aldehyde dehydrogenase family 7 member A1: 117922584, 117925129.
- N-Methylputrescine <=> 1-Methylpyrrolinium. N-Methylputrescine + Oxygen + H+ <=> 1-Methylpyrrolinium + Hydrogen peroxide + Ammonia (R04027, EC 1.4.3.21). Catalysed by primary-amine oxidase: 117906391, 117914243, 117914474, 117915022, 117915096, 117915349, 117915461, 117933083, 117934397.
- Spermidine <=> 1,3-Diaminopropane + 4-Aminobutyraldehyde. Spermidine + Oxygen + H2O <=> 1,3-Diaminopropane + 4-Aminobutyraldehyde + Hydrogen peroxide (R01914, EC 1.5.3.14). Catalysed by polyamine oxidase: 117922221, 117924670, 117925498, 117929304.
- Spermidine <=> Putrescine. Spermidine + Oxygen + H2O <=> Putrescine + 3-Aminopropanal + Hydrogen peroxide (R09077, EC 1.5.3.17). Catalysed by polyamine oxidase: 117904754, 117912466, 117926581.
- 3,4-Dihydroxymandelaldehyde <=> 3,4-Dihydroxyphenylethyleneglycol. 3,4-Dihydroxyphenylethyleneglycol + NAD+ <=> 3,4-Dihydroxymandelaldehyde + NADH + H+ (R04880, EC 1.1.1.1). Catalysed by alcohol dehydrogenase: 117933096, 117933505; S-(hydroxymethyl)glutathione dehydrogenase / alcohol dehydrogenase: 117906124, 117907584, 117907776, 117915859, 117915871, 117917071, 117917546; alcohol dehydrogenase class-P: 117933096, 117933505, 117905469, 117907242, 117912983, 117912984, 117912985.
- L-Glutamate 5-semialdehyde <=> L-Glutamate. L-Glutamate 5-semialdehyde + NAD+ + H2O <=> L-Glutamate + NADH + H+ (R00245, EC 1.2.1.88). Catalysed by 1-pyrroline-5-carboxylate dehydrogenase: 117904493.
- 3'-Phosphoadenylyl sulfate <=> Adenylyl sulfate. 3'-Phosphoadenylyl sulfate + H2O <=> Adenylyl sulfate + Orthophosphate (R00508, EC 3.1.3.7). Catalysed by 3'(2'), 5'-bisphosphate nucleotidase: 117908445, 117923482, 117924391; 3'(2'), 5'-bisphosphate nucleotidase / inositol polyphosphate 1-phosphatase: 117912858.
- alpha-D-Galactose 1-phosphate <=> UDP-alpha-D-galactose. UTP + alpha-D-Galactose 1-phosphate <=> Diphosphate + UDP-alpha-D-galactose (R00502, EC 2.7.7.64). Catalysed by UDP-sugar pyrophosphorylase: 117906610.
- UDP-L-arabinose <=> UDP-L-arabinofuranose (R09009, EC 5.4.99.30). Catalysed by reversibly glycosylated polypeptide / UDP-arabinopyranose mutase: 117903977, 117913051, 117924541, 117929672, 117934461.
- Arabinan <=> L-Arabinose. Arabinan + H2O <=> Arabinan + L-Arabinose (R01762, EC 3.2.1.55). Catalysed by alpha-L-arabinofuranosidase: 117920812.
- UDP-D-galacturonate <=> Pectin. n UDP-D-galacturonate <=> n UDP + Pectin (R05191, EC 2.4.1.43). Catalysed by alpha-1,4-galacturonosyltransferase: 117904801, 117911342, 117918423, 117918849, 117919214, 117920261, 117923592, 117927313, 117931336, 117931345, 117932442.
- Lactose <=> alpha-D-Glucose + D-Galactose. Lactose + H2O <=> alpha-D-Glucose + D-Galactose (R01678, EC 3.2.1.23). Catalysed by beta-galactosidase: 117927911; beta-galactosidase: 117922144.
- UDP-alpha-D-galactose <=> alpha-D-Galactosyl-(1->3)-1D-myo-inositol. UDP-alpha-D-galactose + myo-Inositol <=> UDP + alpha-D-Galactosyl-(1->3)-1D-myo-inositol (R01192, EC 2.4.1.123). Catalysed by inositol 3-alpha-galactosyltransferase: 117914156, 117917277, 117918276, 117929550, 117929665, 117930644, 117931263, 117931264, 117931265.
- alpha-D-Galactosyl-(1->3)-1D-myo-inositol <=> Raffinose. alpha-D-Galactosyl-(1->3)-1D-myo-inositol + Sucrose <=> myo-Inositol + Raffinose (R02411, EC 2.4.1.82). Catalysed by raffinose synthase: 117904001, 117904705, 117909002, 117919543, 117924474, 117929902.
- Raffinose <=> Sucrose. Raffinose + H2O <=> D-Galactose + Sucrose (R01103, EC 3.2.1.22). Catalysed by alpha-galactosidase: 117922849, 117923413, 117924105, 117924237, 117928172, 117928501.
- Raffinose <=> Melibiose. Raffinose + H2O <=> Melibiose + D-Fructose (R02410, EC 3.2.1.26). Catalysed by beta-fructofuranosidase: 117904968, 117921055, 117922066, 117933974; beta-fructofuranosidase: 117905412, 117906703, 117911049, 117914368, 117915975, 117928086, 117930716, 117932663.
- Melibiose <=> D-Glucose. Melibiose + H2O <=> D-Galactose + D-Glucose (R01101, EC 3.2.1.22). Catalysed by alpha-galactosidase: 117922849, 117923413, 117924105, 117924237, 117928172, 117928501.
- Raffinose <=> Stachyose. alpha-D-Galactosyl-(1->3)-1D-myo-inositol + Raffinose <=> myo-Inositol + Stachyose (R03418, EC 2.4.1.67). Catalysed by stachyose synthetase: 117915454, 117917230.
- Stachyose <=> D-Gal alpha 1->6D-Gal alpha 1->6D-Glucose. Stachyose + H2O <=> D-Gal alpha 1->6D-Gal alpha 1->6D-Glucose + D-Fructose (R03635, EC 3.2.1.26). Catalysed by beta-fructofuranosidase: 117904968, 117921055, 117922066, 117933974; beta-fructofuranosidase: 117905412, 117906703, 117911049, 117914368, 117915975, 117928086, 117930716, 117932663.
- D-Gal alpha 1->6D-Gal alpha 1->6D-Glucose <=> D-Galactose. D-Gal alpha 1->6D-Gal alpha 1->6D-Glucose + H2O <=> D-Galactose + Melibiose (R05549, EC 3.2.1.22). Catalysed by alpha-galactosidase: 117922849, 117923413, 117924105, 117924237, 117928172, 117928501.
- Raffinose <=> Stachyose. Stachyose + H2O <=> Raffinose + D-Galactose (R03634, EC 3.2.1.22). Catalysed by alpha-galactosidase: 117922849, 117923413, 117924105, 117924237, 117928172, 117928501.
- 1-Alkyl-2-acylglycerol <=> 1-Alkyl-2-acylglycerophosphoethanolamine. CDP-ethanolamine + 1-Alkyl-2-acylglycerol <=> CMP + 1-Alkyl-2-acylglycerophosphoethanolamine (R06364, EC 2.7.8.1). Catalysed by ethanolaminephosphotransferase: 117912920.
- sn-Glycerol 3-phosphate <=> Glycerol. sn-Glycerol 3-phosphate + H2O <=> Glycerol + Orthophosphate (R00841, EC 3.1.3.21). Catalysed by (DL)-glycerol-3-phosphatase: 117924580.
- sn-Glycerol 3-phosphate <=> Glycerone phosphate. sn-Glycerol 3-phosphate + NAD+ <=> Glycerone phosphate + NADH + H+ (R00842, EC 1.1.1.8). Catalysed by glycerol-3-phosphate dehydrogenase (NAD+): 117919655, 117928044, 117928958, 117930224.
- sn-Glycerol 3-phosphate <=> Glycerol. ATP + Glycerol <=> ADP + sn-Glycerol 3-phosphate (R00847, EC 2.7.1.30). Catalysed by glycerol kinase: 117922141, 117922189.
- sn-Glycerol 3-phosphate <=> Glycerone phosphate. sn-Glycerol 3-phosphate + FAD <=> Glycerone phosphate + FADH2 (R00848, EC 1.1.5.3). Catalysed by glycerol-3-phosphate dehydrogenase: 117929270.
- 2-Acetyl-1-alkyl-sn-glycero-3-phosphocholine <=> 1-Organyl-2-lyso-sn-glycero-3-phosphocholine. Acetyl-CoA + 1-Organyl-2-lyso-sn-glycero-3-phosphocholine <=> CoA + 2-Acetyl-1-alkyl-sn-glycero-3-phosphocholine (R03437, EC 2.3.1.67). Catalysed by lysophosphatidylcholine acyltransferase / lyso-PAF acetyltransferase: 117906909, 117931578; lysophospholipid acyltransferase: 117904296.
- 1-Organyl-2-lyso-sn-glycero-3-phosphocholine <=> 1-Radyl-2-acyl-sn-glycero-3-phosphocholine. Acyl-CoA + 1-Organyl-2-lyso-sn-glycero-3-phosphocholine <=> CoA + 1-Radyl-2-acyl-sn-glycero-3-phosphocholine (R03438, EC 2.3.1.23). Catalysed by lysophosphatidylcholine acyltransferase / lyso-PAF acetyltransferase: 117906909, 117931578.
- 1-Organyl-2-lyso-sn-glycero-3-phosphocholine <=> 1-Radyl-2-acyl-sn-glycero-3-phosphocholine. 1-Radyl-2-acyl-sn-glycero-3-phosphocholine + H2O <=> 1-Organyl-2-lyso-sn-glycero-3-phosphocholine + Carboxylate (R07387, EC 3.1.1.4). Catalysed by secretory phospholipase A2: 117909839, 117925386; TAG lipase / steryl ester hydrolase / phospholipase A2 / LPA acyltransferase: 117920342.
- 1,2-Diacyl-sn-glycerol <=> Phosphatidate. ATP + 1,2-Diacyl-sn-glycerol <=> ADP + Phosphatidate (R02240, EC 2.7.1.107). Catalysed by diacylglycerol kinase (ATP): 117904476, 117908460, 117908638, 117910805, 117910819, 117918896, 117924673, 117926355, 117926885, 117932456.
- 1,2-Diacyl-3-beta-D-galactosyl-sn-glycerol <=> 1,2-Diacyl-sn-glycerol. UDP-alpha-D-galactose + 1,2-Diacyl-sn-glycerol <=> UDP + 1,2-Diacyl-3-beta-D-galactosyl-sn-glycerol (R02691, EC 2.4.1.46). Catalysed by 1,2-diacylglycerol 3-beta-galactosyltransferase: 117912821, 117924660.
- 1,2-Diacyl-sn-glycerol <=> Triacylglycerol. Phospholipid + 1,2-Diacyl-sn-glycerol <=> Lysophospholipid + Triacylglycerol (R05333, EC 2.3.1.158). Catalysed by phospholipid:diacylglycerol acyltransferase: 117915678, 117922549, 117925314.
- 1,2-Diacyl-3-beta-D-galactosyl-sn-glycerol <=> Digalactosyl-diacylglycerol. 1,2-Diacyl-3-beta-D-galactosyl-sn-glycerol + UDP-alpha-D-galactose <=> Digalactosyl-diacylglycerol + UDP (R04469, EC 2.4.1.241). Catalysed by digalactosyldiacylglycerol synthase: 117920624, 117920834, 117932370.
- 1,2-Diacyl-3-beta-D-galactosyl-sn-glycerol <=> 1,2-Diacyl-3-O-[beta-D-galactosyl-(1->6)-beta-D-galactosyl]-sn-glycerol. 2 1,2-Diacyl-3-beta-D-galactosyl-sn-glycerol <=> 1,2-Diacyl-3-O-[beta-D-galactosyl-(1->6)-beta-D-galactosyl]-sn-glycerol + 1,2-Diacyl-sn-glycerol (R04472, EC 2.4.1.184). Catalysed by galactolipid galactosyltransferase: 117914809.
- Geranyl diphosphate <=> (-)-alpha-Terpineol. Geranyl diphosphate + H2O <=> (-)-alpha-Terpineol + Diphosphate (R06421, EC 4.2.3.111). Catalysed by (-)-alpha-terpineol synthase: 117928992, 117929034.
- (6E)-8-Hydroxygeraniol <=> (6E)-8-Oxogeranial. (6E)-8-Hydroxygeraniol + 2 NADP+ <=> (6E)-8-Oxogeranial + 2 NADPH + 2 H+ (R08499, EC 1.1.1.324). Catalysed by 8-hydroxygeraniol dehydrogenase: 117907661, 117918382, 117918383, 117918384, 117918386, 117919413, 117919415.
- delta-Carotene <=> epsilon-Carotene (R07840, EC 5.5.1.18). Catalysed by lycopene epsilon-cyclase: 117905657, 117907400, 117925618.
- 3-(Methylthio)propanoate <=> 1,2-Dihydroxy-5-(methylthio)pent-1-en-3-one. 1,2-Dihydroxy-5-(methylthio)pent-1-en-3-one + Oxygen <=> 3-(Methylthio)propanoate + Formate + CO (R07363, EC 1.13.11.53). Catalysed by 1,2-dihydroxy-3-keto-5-methylthiopentene dioxygenase: 117913816, 117914781, 117915069.
- Phytic acid <=> 1-Diphosinositol pentakisphosphate. ATP + Phytic acid <=> ADP + 1-Diphosinositol pentakisphosphate (R05799, EC 2.7.4.24). Catalysed by inositol-hexakisphosphate/diphosphoinositol-pentakisphosphate 1-kinase: 117931301.
- 5-PP-InsP5 <=> 1D-myo-Inositol 1,5-bis(diphosphate) 2,3,4,6-tetrakisphosphate. ATP + 5-PP-InsP5 <=> ADP + 1D-myo-Inositol 1,5-bis(diphosphate) 2,3,4,6-tetrakisphosphate (R08964, EC 2.7.4.24). Catalysed by inositol-hexakisphosphate/diphosphoinositol-pentakisphosphate 1-kinase: 117931301.
- Pelargonidin <=> Pelargonidin 3-O-glucoside + UDP. Pelargonidin + UDP-glucose <=> Pelargonidin 3-O-glucoside + UDP (R06534, EC 2.4.1.115). Catalysed by anthocyanidin 3-O-glucosyltransferase: 117916640, 117916949, 117924467, 117924658, 117925321, 117925327, 117925990, 117933447.
- Lactosylceramide <=> Globotriaosylceramide. H2O + Globotriaosylceramide <=> D-Galactose + Lactosylceramide (R05961, EC 3.2.1.22). Catalysed by alpha-galactosidase: 117922849, 117923413, 117924105, 117924237, 117928172, 117928501.
- Globotriaosylceramide <=> Globoside. H2O + Globoside <=> N-Acetyl-D-galactosamine + Globotriaosylceramide (R05963, EC 3.2.1.52). Catalysed by hexosaminidase: 117918598, 117928420.
- Globoside <=> Galactosylgloboside. UDP-D-galactose + Globoside <=> UDP + Galactosylgloboside (R05964, EC 2.4.1.-). Catalysed by beta-1,3-galactosyltransferase 5: 117914070.
- Globoside <=> IV4-alpha-Gal-Gb4Cer. UDP-D-galactose + Globoside <=> UDP + IV4-alpha-Gal-Gb4Cer (R11376, EC 2.4.1.228). Catalysed by lactosylceramide 4-alpha-galactosyltransferase: 117919693, 117923299.
- NORint <=> NOR2 antigen. UDP-D-galactose + NORint <=> UDP + NOR2 antigen (R11377, EC 2.4.1.228). Catalysed by lactosylceramide 4-alpha-galactosyltransferase: 117919693, 117923299.
- GM2 <=> GM1. GM1 + H2O <=> GM2 + D-Galactose (R06010, EC 3.2.1.23). Catalysed by beta-galactosidase: 117922144.
- GM3 <=> GM2. GM2 + H2O <=> GM3 + N-Acetyl-D-galactosamine (R06004, EC 3.2.1.52). Catalysed by hexosaminidase: 117918598, 117928420.
- Pectate <=> D-Galacturonate. Pectate + H2O <=> D-Galacturonate + Pectate (R01982, EC 3.2.1.15, 3.2.1.67). Catalysed by polygalacturonase: 117904322, 117906587, 117909979, 117909981, 117910044, 117910045, 117910046, 117910066, 117910067, 117910073, 117910075, 117914213, 117914903, 117917507, 117919065, 117920958, 117921052, 117921072, 117921225, 117921740, 117921741, 117921742, 117921743, 117922724, 117922731, 117927977, 117928052, 117929816; galacturan 1,4-alpha-galacturonidase: 117908133, 117909290, 117911868, 117914306, 117914431, 117914930, 117918561, 117919259, 117923857, 117925819, 117925877, 117926007, 117926010, 117926014, 117927197, 117927801.
- Pectate <=> 4-(4-Deoxy-alpha-D-gluc-4-enuronosyl)-D-galacturonate. Pectate <=> 4-(4-Deoxy-alpha-D-gluc-4-enuronosyl)-D-galacturonate + Pectate (R02361, EC 4.2.2.2). Catalysed by pectate lyase: 117904866, 117905241, 117908859, 117912747, 117912783, 117914270, 117915436, 117919438, 117919641, 117920565, 117923360, 117927773, 117928001, 117928754, 117929849, 117929897, 117934222.
- Phosphatidylethanolamine <=> Phosphatidate. Phosphatidylethanolamine + H2O <=> Ethanolamine + Phosphatidate (R02051, EC 3.1.4.4). Catalysed by phospholipase D1/2: 117907832, 117912032, 117912157, 117914401, 117921430, 117922278, 117924707, 117925342, 117926746, 117932135; phospholipase D3/4: 117913706.
- Phosphatidylethanolamine <=> Phosphatidylserine. Phosphatidylethanolamine + L-Serine <=> Phosphatidylserine + Ethanolamine (R07376, EC 2.7.8.29). Catalysed by phosphatidylserine synthase 2: 117912448, 117934377.
- CDP-diacylglycerol <=> Phosphatidylglycerophosphate. CDP-diacylglycerol + sn-Glycerol 3-phosphate <=> CMP + Phosphatidylglycerophosphate (R01801, EC 2.7.8.5). Catalysed by CDP-diacylglycerol---glycerol-3-phosphate 3-phosphatidyltransferase: 117928136.
- Phosphatidylglycerophosphate <=> Phosphatidylglycerol. Phosphatidylglycerophosphate + H2O <=> Phosphatidylglycerol + Orthophosphate (R02029, EC 3.1.3.27). Catalysed by phosphatidylglycerophosphatase: 117927373.
- CDP-diacylglycerol + Phosphatidylglycerol <=> Cardiolipin. Phosphatidylglycerol + CDP-diacylglycerol <=> Cardiolipin + CMP (R02030, EC 2.7.8.41). Catalysed by cardiolipin synthase (CMP-forming): 117924305.
- D-Glucose 6-phosphate <=> D-Glucose. ATP + D-Glucose <=> ADP + D-Glucose 6-phosphate (R00299, EC 2.7.1.1). Catalysed by hexokinase: 117906935, 117916505, 117919136, 117921685, 117925691.
- D-Glucose 6-phosphate <=> D-Fructose 6-phosphate (R00771, EC 5.3.1.9). Catalysed by glucose-6-phosphate isomerase: 117906499, 117906609.
- D-Glucose 6-phosphate <=> 1D-myo-Inositol 3-phosphate (R07324, EC 5.5.1.4). Catalysed by myo-inositol-1-phosphate synthase: 117918656.
- Lactosylceramide <=> Glucosylceramide. Lactosylceramide + H2O <=> Glucosylceramide + D-Galactose (R03355, EC 3.2.1.23). Catalysed by beta-galactosidase: 117927911; beta-galactosidase: 117922144.
- Lactosylceramide sulfate <=> Gangliotriaosylceramide-II3 sulfate. Gangliotriaosylceramide-II3 sulfate + H2O <=> Lactosylceramide sulfate + N-Acetyl-D-galactosamine (R12963, EC 3.2.1.52). Catalysed by hexosaminidase: 117918598, 117928420.
- Glutathione <=> Cys-Gly. Glutathione + H2O <=> Cys-Gly + L-Glutamate (R00494, EC 3.4.19.13). Catalysed by gamma-glutamyltranspeptidase / glutathione hydrolase / leukotriene-C4 hydrolase: 117925599.
